SRR9206234.asm1 (Gibbons-Lab/2021_microbiome_course_data): Threonine and Lysine Metabolism
Organism: an organism or community that the file does not name
16 reactions and 21 genes.
The model file names no subsystems; reactions are grouped by the subsystem or pathway that their identifiers have in BiGG, VMH, KEGG or MetaCyc, so a group may be only a fragment of its pathway.

1. Aminopropanol dehydrogenase reversible, EC 1.1.1.75, 2.3.1.37
   Aminoacetone + H+ + NADH <=> 1-Aminopropan-2-ol + NAD+  (cytosol)

2. Aspartate kinase, EC 2.7.2.4
   L-Aspartate + ATP <=> 4-Phospho-L-aspartate + ADP  (cytosol)
   Genes: k141_25_4 or k141_78_105 or k141_86_185

3. Aspartate-semialdehyde dehydrogenase, EC 1.2.1.11
   L-Aspartate 4-semialdehyde + NADP+ + Phosphate <=> 4-Phospho-L-aspartate + H+ + NADPH  (cytosol)
   Genes: k141_82_186

4. L-allo-threonine dehydrogenase, EC 1.1.1.381
   L-Allo-threonine + NADP+ <=> L-2-Amino-3-oxobutanoate + H+ + NADPH  (cytosol)
   Genes: k141_22_29

5. Homoserine dehydrogenase (NADPH), EC 1.1.1.3
   L-Homoserine + NADP+ <=> L-Aspartate 4-semialdehyde + H+ + NADPH  (cytosol)
   Genes: k141_86_185

6. Dihydrodipicolinate synthase
   L-Aspartate 4-semialdehyde + Pyruvate => 2,3-Dihydrodipicolinate + 2 H2O + H+  (cytosol)
   Genes: k141_31_71

7. Dihydrodipicolinate reductase (NADPH), EC 1.3.1.26
   2,3-Dihydrodipicolinate + H+ + NADPH => NADP+ + 2,3,4,5-Tetrahydrodipicolinate  (cytosol)
   Genes: k141_41_50

8. Tetrahydrodipicolinate succinylase, EC 2.3.1.117
   H2O + Succinyl-CoA + 2,3,4,5-Tetrahydrodipicolinate => CoA + N-Succinyl-2-L-amino-6-oxoheptanedioate  (cytosol)
   Genes: k141_23_124 or k141_71_46

9. Succinyldiaminopimelate transaminase, EC 2.6.1.17
   2-Oxoglutarate + N-Succinyl-LL-2,6-diaminoheptanedioate <=> L-Glutamate + N-Succinyl-2-L-amino-6-oxoheptanedioate  (cytosol)
   Genes: k141_25_135 or k141_64_26 or k141_78_57 or k141_86_198 or k141_92_40

10. Succinyl-diaminopimelate desuccinylase, EC 3.5.1.18
   H2O + N-Succinyl-LL-2,6-diaminoheptanedioate => LL-2,6-Diaminoheptanedioate + Succinate  (cytosol)
   Genes: k141_89_342

11. Diaminopimelate epimerase, EC 5.1.1.7
   LL-2,6-Diaminoheptanedioate <=> Meso-2,6-Diaminoheptanedioate  (cytosol)
   Genes: k141_35_157

12. Diaminopimelate decarboxylase, EC 4.1.1.20
   Meso-2,6-Diaminoheptanedioate + H+ => CO2 + L-Lysine  (cytosol)
   Genes: k141_25_3

13. Lysine decarboxylase, EC 4.1.1.18
   H+ + L-Lysine => 1,5-Diaminopentane + CO2  (cytosol)
   Genes: k141_80_17

14. L-allo-Threonine Aldolase
   L-Allo-threonine => Acetaldehyde + Glycine  (cytosol)
   Genes: k141_91_37 or k141_93_6

15. Threonine synthase, EC 4.2.3.1
   H2O + O-Phospho-L-homoserine => Phosphate + L-Threonine  (cytosol)
   Genes: k141_86_183

16. Threonine aldolase, EC 4.1.2.48, 4.1.2.5
   L-Threonine => Acetaldehyde + Glycine  (cytosol)
   Genes: k141_91_37 or k141_93_6

Genes: k141_82_186, k141_25_4, k141_78_105, k141_86_185, k141_22_29, k141_25_3, k141_35_157, k141_41_50, k141_31_71, k141_80_17, k141_89_342, k141_25_135, k141_64_26, k141_78_57, k141_86_198, k141_92_40, k141_23_124, k141_71_46, k141_91_37, k141_93_6, k141_86_183